Fatty acid oxidation in Staphylococcus aureus subsp aureus VRS11a
Subsystem of AGORA2 Staphylococcus aureus subsp aureus VRS11a, a genome-scale metabolic model of Staphylococcus aureus subsp aureus VRS11a, version 2.01. It holds 9 reactions and 8 genes.

reaction | equation | compartment | EC | gene rule | PMID
acetyl-CoA C-acyltransferase (butanoyl-CoA) (r) | Acetyl-CoA + Butanoyl-CoA <-> 3-Oxohexanoyl-CoA + Coenzyme A | cytosol | 2.3.1.16 | (MQU_RS08315 or MQU_RS06680 or MQU_RS07280) or (MQU_RS07280 or MQU_RS08315) | -
acetyl-CoA C-acyltransferase (hexanoyl-CoA) (r) | Acetyl-CoA + Hexanoyl-CoA (n-C6:0CoA) <-> 3-Oxooctanoyl-CoA + Coenzyme A | cytosol | 2.3.1.16 | MQU_RS07280 or MQU_RS06680 or MQU_RS08315 | -
acetyl-CoA C-acyltransferase (octanoyl-CoA) (r) | Acetyl-CoA + Octanoyl-CoA (n-C8:0CoA) <-> 3-Oxodecanoyl-CoA + Coenzyme A | cytosol | 2.3.1.16 | MQU_RS06680 or MQU_RS07280 or MQU_RS08315 | -
acetyl-CoA C-acyltransferase (decanoyl-CoA) (r) | Acetyl-CoA + Decanoyl-CoA (n-C10:0CoA) <-> 3-Oxododecanoyl-CoA + Coenzyme A | cytosol | 2.3.1.16 | MQU_RS07280 or MQU_RS06680 or MQU_RS08315 | -
acetyl-CoA C-acyltransferase (dodecanoyl-CoA) (r) | Acetyl-CoA + Dodecanoyl-CoA (n-C12:0CoA) <-> 3-Oxotetradecanoyl-CoA + Coenzyme A | cytosol | 2.3.1.16 | MQU_RS08315 or MQU_RS06680 or MQU_RS07280 | -
acetyl-CoA C-acyltransferase (tetradecanoyl-CoA) (r) | Acetyl-CoA + Tetradecanoyl-CoA (n-C14:0CoA) <-> 3-oxopalmitoyl-CoA(4-) + Coenzyme A | cytosol | 2.3.1.16 | MQU_RS08315 or MQU_RS06680 or MQU_RS07280 | -
Acetyl Coenzyme A Carboxylase | Acetyl-CoA + ATP + Bicarbonate -> ADP + proton + Malonyl-CoA + hydrogenphosphate | cytosol | 6.4.1.2 | MQU_RS13265 or MQU_RS13270 | -
Malonyl Coenzyme A-Acp Transacylase | acyl carrier protein + Malonyl-CoA <-> Coenzyme A + Malonyl-[acyl-carrier protein] | cytosol | 2.3.1.85 | MQU_RS11400 | -
Acetyl Coenzyme A Acp Transacylase | acyl carrier protein + Acetyl-CoA <-> Acetyl-ACP + Coenzyme A | cytosol | 2.3.1.38 | MQU_RS10195 and MQU_RS10190 | -